Pentose and glucuronate interconversions in Staphylococcus aureus 3957
Subsystem of AGORA2 Staphylococcus aureus 3957, a genome-scale metabolic model of Staphylococcus aureus 3957, version 2.01. It holds 3 reactions and 3 genes.

reaction | equation | compartment | EC | gene rule | PMID
ABTOXy: L-arabinitol:NADP oxidoreductase | L-arabinitol + NADP+ <=> L-arabinose + H+ + NADPH | cytosol | 1.1.1.21 | G348_RS0104370 or G348_RS0107440 | -
RB5PE: L-ribulose-5-phosphate 3-epimerase | L-Ribulose 5-phosphate <=> L-Xylulose 5-phosphate | cytosol | 5.1.3.22, 5.-.-.- | 1278071.4.1790_38.peg | -
UDPGDr: UDPglucoseNAD+ oxidoreductase | H2O + 2 NAD+ + UDPglucose <=> 3 H+ + 2 NADH + UDP-D-glucuronate | cytosol | 1.1.1.22 | - | -

Genes: G348_RS0104370, G348_RS0107440, 1278071.4.1790_38.peg